Alanine, aspartate and glutamate metabolism in Toxoplasma gondii ME49
Subsystem of Eremothecium_SEED_model (BioSystemsUM/merlinv4_paper), a genome-scale metabolic model of Toxoplasma gondii ME49. It holds 13 reactions and 20 genes.
The model file names no subsystems; reactions are grouped by the subsystem or pathway that their identifiers have in BiGG, VMH, KEGG or MetaCyc, so a group may be only a fragment of its pathway.

reaction | equation | compartment | EC | gene rule | PMID
N-Acetyl-L-aspartate amidohydrolase | H2O + N-Acetyl-L-aspartate <=> Acetate + L-Aspartate | cytosol_0 | 3.5.1.15 | TGME49_281990 | -
L-aspartate:L-glutamine amido-ligase (AMP-forming) | H2O + ATP + L-Aspartate + L-Glutamine => PPi + AMP + L-Glutamate + 2 H+ + L-Asparagine | cytosol_0 | 6.3.5.4 | TGME49_224180 or TGME49_253430 | -
L glutamine D fructose 6 phosphate isomerase deaminating | L-Glutamine + D-fructose-6-phosphate <=> L-Glutamate + D-Glucosamine phosphate | cytosol_0 | 2.6.1.16 | TGME49_264030 | -
S 1 pyrroline 5 carboxylate NAD plus oxidoreductase | 2 H2O + NAD + 1-Pyrroline-5-carboxylate <=> NADH + L-Glutamate + H+ | cytosol_0 | 1.5.1.12 | TGME49_289990 or TGME49_288450 | -
L-Glutamate:NAD+ oxidoreductase (deaminating) | H2O + NAD + L-Glutamate <=> NADH + NH3 + 2-Oxoglutarate + H+ | cytosol_0 | 1.4.1.2, 1.4.1.3, 1.4.1.4 | TGME49_249390 | -
L-Glutamate:NADP+ oxidoreductase (deaminating) | H2O + NADP + L-Glutamate <=> NADPH + NH3 + 2-Oxoglutarate + H+ | cytosol_0 | 1.4.1.3, 1.4.1.4 | TGME49_293180 | -
L-Aspartate:2-oxoglutarate aminotransferase | 2-Oxoglutarate + L-Aspartate <=> L-Glutamate + Oxaloacetate | cytosol_0 | 2.6.1.1 | TGME49_312700 or TGME49_313630 or TGME49_234440 or TGME49_248600 or TGME49_226370 | -
L-Glutamate:ammonia ligase (ADP-forming) | ATP + NH3 + L-Glutamate => ADP + Phosphate + L-Glutamine + H+ | cytosol_0 | 6.3.1.2 | TGME49_273490 | -
L-Glutamine amidohydrolase | H2O + L-Glutamine => NH3 + L-Glutamate | cytosol_0 | 3.5.1.2, 3.5.1.38, 6.3.5.4 | TGME49_269800 | -
L-Glutamate:NADP+ oxidoreductase (transaminating) | NADP + 2 L-Glutamate <=> NADPH + 2-Oxoglutarate + L-Glutamine + H+ | cytosol_0 | 1.4.1.13 | TGME49_287260 and unknown gene | -
L-Alanine:glyoxylate aminotransferase | L-Alanine + Glyoxalate <=> Pyruvate + Glycine | cytosol_0 | 2.6.1.44 | TGME49_239530 and TGME49_239530 | -
L-Alanine:NAD+ oxidoreductase (deaminating) | H2O + NAD + L-Alanine <=> NADH + NH3 + Pyruvate + H+ | cytosol_0 | 1.4.1.1 | TGME49_203500 or TGME49_315260 | -
Carbon dioxide ammonia ligase ADP forming carbamate phosphorylating | H2O + 2 ATP + CO2 + NH3 <=> 2 ADP + Phosphate + 3 H+ + Carbamoylphosphate | cytosol_0 | 6.3.4.16, 6.3.4.16- | TGME49_299210 | -

Genes: TGME49_224180, TGME49_253430, TGME49_281990, TGME49_239530, TGME49_264030, TGME49_289990, TGME49_288450, TGME49_249390, TGME49_273490, TGME49_299210, TGME49_269800, TGME49_293180, TGME49_203500, TGME49_315260, TGME49_312700, TGME49_313630, TGME49_234440, TGME49_248600, TGME49_226370, TGME49_287260